One subsystem of SRR22360833_bin.12 (ParkinsonLab/Chicken_microbiome), a genome-scale metabolic model of an organism or community that the file does not name: 14 reactions and 4 genes.

reaction | equation | compartment | EC | gene rule | PMID
ATP:pyruvate 2-O-phosphotransferase | H+ + ADP + Phosphoenolpyruvate => ATP + Pyruvate | cytosol | 2.7.1.40 | k141_74653_1830_106 | -
ATP:acetate phosphotransferase | ATP + Acetate <=> ADP + Acetylphosphate | cytosol | 2.7.2.1 | k141_28652_2228_3424 | -
GTP:pyruvate 2-O-phosphotransferase | H+ + Phosphoenolpyruvate + GDP => Pyruvate + GTP | cytosol | 2.7.1.40 | k141_74653_1830_106 | -
CTP:pyruvate 2-O-phosphotransferase | H+ + Phosphoenolpyruvate + CDP => Pyruvate + CTP | cytosol | 2.7.1.40 | k141_74653_1830_106 | -
UTP:pyruvate 2-O-phosphotransferase | H+ + Phosphoenolpyruvate + UDP => Pyruvate + UTP | cytosol | 2.7.1.40 | k141_74653_1830_106 | -
ITP:pyruvate 2-O-phosphotransferase | H+ + Phosphoenolpyruvate + IDP => Pyruvate + ITP | cytosol | 2.7.1.40 | k141_74653_1830_106 | -
D-glucose-6-phosphate aldose-ketose-isomerase | D-glucose-6-phosphate <=> D-fructose-6-phosphate | cytosol | 5.3.1.9 | k141_96430_11831_10689 | -
sedoheptulose-7-phosphate:D-glyceraldehyde-3-phosphate glyceronetransferase | Glyceraldehyde3-phosphate + Sedoheptulose7-phosphate <=> D-fructose-6-phosphate + D-Erythrose4-phosphate | cytosol | 2.2.1.2 | k141_129290_24646_24134 | -
beta-D-Glucose 6-phosphate ketol-isomerase | beta-D-Glucose 6-phosphate <=> D-fructose-6-phosphate | cytosol | 5.3.1.9 | k141_96430_11831_10689 | -
dATP:pyruvate 2-O-phosphotransferase | H+ + Phosphoenolpyruvate + dADP => Pyruvate + dATP | cytosol | 2.7.1.40 | k141_74653_1830_106 | -
dGTP:pyruvate 2-O-phosphotransferase | H+ + Phosphoenolpyruvate + dGDP => Pyruvate + dGTP | cytosol | 2.7.1.40 | k141_74653_1830_106 | -
NTP:pyruvate O2-phosphotransferase | H+ + Phosphoenolpyruvate + NDP => Pyruvate + NTP | cytosol | 2.7.1.40 | k141_74653_1830_106 | -
alpha-D-Glucose 6-phosphate ketol-isomerase | D-glucose-6-phosphate <=> beta-D-Glucose 6-phosphate | cytosol | 5.3.1.9 | k141_96430_11831_10689 | -
alpha-D-Glucose 6-phosphate ketol-isomerase | 6-O-phosphonato-alpha-D-glucopyranose <=> 6-O-phosphonato-beta-D-fructofuranose | cytosol | 5.3.1.9 | k141_96430_11831_10689 | -

Subsystem: Bifidobacterium shunt